One subsystem of 525283.9 (emmamglass/PATHGENN), a genome-scale metabolic model of Fusobacterium nucleatum subsp. nucleatum ATCC 23726: 38 reactions and 39 genes.
The model file names no subsystems; reactions are grouped by the subsystem or pathway that their identifiers have in BiGG, VMH, KEGG or MetaCyc, so a group may be only a fragment of its pathway.
Gene identifiers with a prefix, such as stab:STABA_v1c04150, appear to be sequence matches in KEGG and can belong to other species.

reaction | equation | compartment | EC | gene rule | PMID
Coproporphyrinogen-Iii:S-Adenosyl-L-Methionine Oxidoreductase(Decarboxylating) | CoproporphyrinogenIII + 2 S-Adenosyl-L-methionine ⇌ 2 L-Methionine + ProtoporphyrinogenIX + 2 5'-Deoxyadenosine + 2 CO2 | cytosol | 1.3.98.3, 1.3.99.22 | stab:STABA_v1c04150 or fnt:HMPREF0405_01156 or fus:HMPREF0409_01445 or phx:KGNDJEFE_01857 | -
protoporphyrinogen IX:menaquinone oxidoreductase | ProtoporphyrinogenIX + 3 mql7 ⇌ Protoporphyrin + 3 Menaquinol | cytosol | 1.3.5.3 | cbi:CLJ_B1069 | -
Magnesium-protoporphyrin IX chelatase | Mg + H2O + ATP + Protoporphyrin ⇌ Mg-protoporphyrin IX + ADP + Phosphate + 3 H+ | cytosol | 6.6.1.1 | tid:Thein_1998 | -
precorrin-8X methylmutase | Cobalt-precorrin 8 ⇌ Cobyrinate + H+ | cytosol | 5.4.1.2, 5.4.99.60 | fnu:FN0970 | -
Cobyrinate:L-Glutamine Amido-Ligase (Adp-Forming) | 2 H2O + 2 ATP + 2 L-Glutamine + Cobyrinate ⇌ Cob(II)yrinate diamide + 2 ADP + 2 Phosphate + 2 L-Glutamate + 2 H+ | cytosol | 6.3.5.11 | fnu:FN0972 | -
adenosylcobyric acid synthase (glutamine-hydrolysing) | 4 L-Glutamine + Adenosyl cobyrinate diamide + 4 H2O + 4 ATP ⇌ Adenosylcobyric acid + 4 ADP + 4 Phosphate + 4 L-Glutamate + 4 H+ | cytosol | 6.3.5.10 | fnu:FN2070 or fnu:FN0977 | -
rxn06887 | 2 H2O + 2 ATP + 2 L-Glutamine + Hydrogenobyrinate ⇌ Hydrogenobyrinate diamide + 2 ADP + 2 Phosphate + 2 L-Glutamate + 2 H+ | cytosol | 6.3.5.9 | fnu:FN0972 | -
Adenosylcobinamide-Phosphate Synthase | (R)-1-Aminopropan-2-yl phosphate + ATP + Adenosylcobyric acid ⇌ ADP + Phosphate + H+ + Adenosyl cobinamide phosphate | cytosol | 6.3.1.10 | fnu:FN0975 | -
rxn04413 | GTP + Adenosyl cobinamide ⇌ Adenosyl cobinamide phosphate + GDP + H+ | cytosol | 2.7.1.156 | fnu:FN0913 | -
Adenosyl cobinamide phosphate guanyltransferase | GTP + Adenosyl cobinamide phosphate ⇌ Adenosylcobinamide-GDP + PPi | cytosol | 2.7.7.62 | fnu:FN0913 | -
Cobs | alpha-Ribazole + Adenosylcobinamide-GDP ⇌ H+ + GMP + Calomide | cytosol | 2.7.8.26 | fnu:FN0912 | -
Atp:Cob(I)Alamin Co-Beta-Adenosyltransferase | Cbl + ATP ⇌ Calomide + Triphosphate | cytosol | 2.5.1.17 | fnu:FN0085 or fnu:FN1790 or fnu:FN1303 | -
ATP:cobinamide Cobeta-adenosyltransferase | Cobinamide + ATP ⇌ Adenosyl cobinamide + Triphosphate | cytosol | 2.5.1.17 | fnu:FN1790 or fnu:FN1303 | -
ATP:cob(I)yrinic acid-a,c-diamide Cobeta-adenosyltransferase | Cob(I)yrinate diamide + ATP ⇌ Adenosyl cobyrinate diamide + Triphosphate | cytosol | 2.5.1.17 | fnu:FN1790 or fnu:FN1303 | -
Adenosyl cobinamide kinase | Adenosyl cobinamide + ATP ⇌ Adenosyl cobinamide phosphate + ADP + H+ | cytosol | 2.7.1.156 | fnu:FN0913 | -
adenosylcobyric acid:(R)-1-aminopropan-2-ol ligase (ADP-forming) | 1-Aminopropan-2-ol + ATP + Adenosylcobyric acid ⇌ ADP + Phosphate + H+ + Adenosyl cobinamide | cytosol | 6.3.1.10 | fnu:FN0975 | -
Precorrin 8X 11,12-methylmutase | Precorrin 8 + 3 H+ ⇌ Hydrogenobyrinate | cytosol | 5.4.1.2, 5.4.99.61 | fnu:FN0970 | -
S-Adenosyl-L-methionine:precorrin-3B C17-methyltransferase | Precorrin 3B + S-Adenosyl-L-methionine ⇌ Precorrin 4 + S-Adenosyl-homocysteine + 2 H+ | cytosol | 2.1.1.131 | fnu:FN0951 | -
S-Adenosyl-L-Methionine:Cobalt-Precorrin-5B (C1)-Methyltransferase | S-Adenosyl-L-methionine + Cobalt-precorrin 5B ⇌ S-Adenosyl-homocysteine + Cobalt-precorrin 6 + H+ | cytosol | 2.1.1.195 | pth:PTH_0951 or fnu:FN0967 or fpa:FPR_29210 or fpr:FP2_02770 | -
S-Adenosyl-L-methionine:precorrin-4 C20-methyltransferase | Precorrin 2 + S-Adenosyl-L-methionine ⇌ Precorrin 3A + S-Adenosyl-homocysteine + H+ | cytosol | 2.1.1.130 | fnt:HMPREF0405_00807 | -
S-adenosyl-L-methionine:cobalt-factor-II C20-methyltransferase | Cobalt-precorrin 2 + S-Adenosyl-L-methionine ⇌ Cobalt-factor III + S-Adenosyl-homocysteine + H+ | cytosol | 2.1.1.151 | fnt:HMPREF0405_00807 | -
precorrin-3B C17-methyltransferase | Cobalt-precorrin 3 + S-Adenosyl-L-methionine ⇌ Cobalt-precorrin 4 + S-Adenosyl-homocysteine + H+ | cytosol | 2.1.1.131 | fnu:FN0951 | -
S-adenosyl-L-methionine:precorrin-4 C11 methyltransferase | S-Adenosyl-L-methionine + Precorrin 4 ⇌ Precorrin 5 + S-Adenosyl-homocysteine + H+ | cytosol | 2.1.1.133 | fne:FSDG_00506 or mif:Metin_1179 | -
Precorrin-4 C11-Methyltransferase | S-Adenosyl-L-methionine + Cobalt-precorrin 4 ⇌ Cobalt-precorrin 5 + S-Adenosyl-homocysteine | cytosol | 2.1.1.133 | fne:FSDG_00506 or mif:Metin_1179 | -
Uroporphyrinogen Methyltransferase | 2 S-Adenosyl-L-methionine + UroporphyrinogenIII ⇌ 2 S-Adenosyl-homocysteine + H+ + Precorrin 2 | cytosol | 2.1.1.107 | fnu:FN0644 | -
S-Adenosyl-L-methionine:uroporphyrin-III C-methyltransferase | NAD + Precorrin 2 ⇌ NADH + 2 H+ + Sirohydrochlorin | cytosol | 1.3.1.76 | fnu:FN0539 | -
Anaerobic Cobalt Chelatase | Co2+ + Sirohydrochlorin ⇌ 2 H+ + Cobalt-precorrin 2 | cytosol | 4.99.1.3 | vbc:C5Q97_14600 or fnu:FN1263 or kal:KALB_1452 | -
Sirohydrochlorin Ferrochelatase | Fe2+ + Sirohydrochlorin ⇌ Siroheme + 2 H+ | cytosol | 4.99.1.4 | fnu:FN0539 | -
Cobalt-Precorrin5A Hydrolase | H2O + Cobalt-precorrin 5 ⇌ H+ + Acetaldehyde + Cobalt-precorrin 5B | cytosol | 3.7.1.12 | fnu:FN0952 | -
precorrin-6A reductase | NADPH + 2 H+ + Cobalt-precorrin 6 ⇌ Cobalt-precorrin 6B + NADP | cytosol | 1.3.1.54 | fnu:FN0950 | -
CobT | Dimethylbenzimidazole + Nicotinate ribonucleotide ⇌ alpha-Ribazole 5'-phosphate + H+ + Niacin | cytosol | 2.4.2.21 | fnu:FN0910 | -
alpha-ribazole 5-phosphate phosphatase | H2O + alpha-Ribazole 5'-phosphate → alpha-Ribazole + Phosphate | cytosol | 3.1.3.73 | fnu:FN0911 | -
(S)-4-Amino-5-oxopentanoate 4,5-aminomutase | L-Glutamate1-semialdehyde ⇌ 5-Aminolevulinate | cytosol | 5.4.3.8 | fnu:FN0540 or lis:LIL_11808 | -
5-Aminolevulinate hydro-lyase(adding 5-aminolevulinate and | 2 5-Aminolevulinate → 2 H2O + H+ + Porphobilinogen | cytosol | 4.2.1.24 | fnu:FN0460 | -
(4-[2-carboxyethyl]-3-[carboxymethyl]pyrrol-2-yl)methyltransferase (hydrolysing) | 4 Porphobilinogen + H2O → Hydroxymethylbilane + 4 NH3 | cytosol | 2.5.1.61, 4.3.1.8 | fnu:FN0645 | -
Hydroxymethylbilane hydro-lyase(cyclizing) | Hydroxymethylbilane ⇌ UroporphyrinogenIII + H2O | cytosol | 4.2.1.75 | ial:IALB_0540 or fnu:FN0644 | -
precorrin-6Y:NADP+ oxidoreductase | Precorrin 6B + NADP ⇌ Precorrin 6A + NADPH + H+ | cytosol | 1.3.1.54 | fnu:FN0950 | -
L-threonine-O-3-phosphate carboxy-lyase | L-Threonine phosphate + H+ → CO2 + (R)-1-Aminopropan-2-yl phosphate | cytosol | 4.1.1.81 | fnu:FN0973 | -

Genes: pth:PTH_0951, fnu:FN0967, fpa:FPR_29210, fpr:FP2_02770, fnt:HMPREF0405_00807, vbc:C5Q97_14600, fnu:FN1263, kal:KALB_1452, stab:STABA_v1c04150, fnt:HMPREF0405_01156, fus:HMPREF0409_01445, phx:KGNDJEFE_01857, fnu:FN2070, fnu:FN0977, fnu:FN0645, fnu:FN0970, fnu:FN0951, ial:IALB_0540, fnu:FN0644, fnu:FN0910, fnu:FN0085, fnu:FN1790, fnu:FN1303, fne:FSDG_00506, mif:Metin_1179, fnu:FN0912, fnu:FN0540, lis:LIL_11808, fnu:FN0952, cbi:CLJ_B1069, tid:Thein_1998, fnu:FN0913, fnu:FN0950, fnu:FN0911, fnu:FN0460, fnu:FN0539, fnu:FN0975, fnu:FN0973, fnu:FN0972

Subsystem: Porphyrin and chlorophyll metabolism